One subsystem of Pseudomonas_E_sp_S8_bc07_testmultiplegenomes (TheMEMOLab/SalmonMicrobialGenomeAtlas_SMGA), a genome-scale metabolic model of an organism or community that the file does not name: 10 reactions and 12 genes.

1. D-Fructose 1-Phosphate D-Glyceraldehyde-3-Phosphate-Lyase, EC 4.1.2.13
   D-Fructose 1-phosphate <=> Dihydroxyacetone phosphate + D-Glyceraldehyde  (cytosol)
   Genes: Pseudomonas_E_sp._S8_bc07__testmultiplegenomes.RAST.CDS.5015

2. mannose-1-phosphate guanylyltransferase, EC 2.7.7.13
   GTP + proton + D-Mannose 1-phosphate => GDP-alpha-D-mannose(2-) + Diphosphate  (cytosol)
   Genes: Pseudomonas_E_sp._S8_bc07__testmultiplegenomes.RAST.CDS.3393 or Pseudomonas_E_sp._S8_bc07__testmultiplegenomes.RAST.CDS.4559

3. GDP-D-mannose:NAD+ 6-oxidoreductase
   GDP-alpha-D-mannose(2-) + Water + 2 Nicotinamide adenine dinucleotide <=> GDP-D-mannuronate + 3 proton + 2 Nicotinamide adenine dinucleotide - reduced  (cytosol)
   Genes: Pseudomonas_E_sp._S8_bc07__testmultiplegenomes.RAST.CDS.3381

4. GDP-D-Mannose Dehydratase, EC 4.2.1.47
   GDP-alpha-D-mannose(2-) => GDP-4-dehydro-6-deoxy-alpha-D-mannose(2-) + Water  (cytosol)
   Genes: Pseudomonas_E_sp._S8_bc07__testmultiplegenomes.RAST.CDS.4560 or Pseudomonas_E_sp._S8_bc07__testmultiplegenomes.RAST.CDS.4561

5. Mannose-1-Phosphate Guanylyltransferase (GDP), EC 2.7.7.22
   GDP + proton + D-Mannose 1-phosphate => GDP-alpha-D-mannose(2-) + hydrogenphosphate  (cytosol)
   Genes: Pseudomonas_E_sp._S8_bc07__testmultiplegenomes.RAST.CDS.4559 or Pseudomonas_E_sp._S8_bc07__testmultiplegenomes.RAST.CDS.3393

6. D-mannitol dehydrogenase
   D-Mannitol + Nicotinamide adenine dinucleotide <=> D-Fructose + proton + Nicotinamide adenine dinucleotide - reduced  (cytosol)
   Genes: Pseudomonas_E_sp._S8_bc07__testmultiplegenomes.RAST.CDS.903

7. Hexokinase (D-Fructose:ATP), EC 2.7.1.1, 2.7.1.4
   ATP + D-Fructose => ADP + D-Fructose 6-phosphate + proton  (cytosol)
   Genes: Pseudomonas_E_sp._S8_bc07__testmultiplegenomes.RAST.CDS.901

8. Mannose-6-Phosphate Isomerase, EC 5.3.1.8
   D-Mannose 6-phosphate <=> D-Fructose 6-phosphate  (cytosol)
   Genes: Pseudomonas_E_sp._S8_bc07__testmultiplegenomes.RAST.CDS.4559 or Pseudomonas_E_sp._S8_bc07__testmultiplegenomes.RAST.CDS.3393 or Pseudomonas_E_sp._S8_bc07__testmultiplegenomes.RAST.CDS.3817

9. sorbitol-6-phosphate dehydrogenase, EC 1.1.1.140
   Nicotinamide adenine dinucleotide + D-Sorbitol 6-phosphate <=> D-Fructose 6-phosphate + proton + Nicotinamide adenine dinucleotide - reduced  (cytosol)
   Genes: Pseudomonas_E_sp._S8_bc07__testmultiplegenomes.RAST.CDS.1547

10. Phosphomannomutase, EC 5.4.2.8
   D-Mannose 1-phosphate <=> D-Mannose 6-phosphate  (cytosol)
   Genes: Pseudomonas_E_sp._S8_bc07__testmultiplegenomes.RAST.CDS.4720 or Pseudomonas_E_sp._S8_bc07__testmultiplegenomes.RAST.CDS.6868

Genes: Pseudomonas_E_sp._S8_bc07__testmultiplegenomes.RAST.CDS.3381, Pseudomonas_E_sp._S8_bc07__testmultiplegenomes.RAST.CDS.5015, Pseudomonas_E_sp._S8_bc07__testmultiplegenomes.RAST.CDS.4560, Pseudomonas_E_sp._S8_bc07__testmultiplegenomes.RAST.CDS.4561, Pseudomonas_E_sp._S8_bc07__testmultiplegenomes.RAST.CDS.901, Pseudomonas_E_sp._S8_bc07__testmultiplegenomes.RAST.CDS.3393, Pseudomonas_E_sp._S8_bc07__testmultiplegenomes.RAST.CDS.4559, Pseudomonas_E_sp._S8_bc07__testmultiplegenomes.RAST.CDS.3817, Pseudomonas_E_sp._S8_bc07__testmultiplegenomes.RAST.CDS.903, Pseudomonas_E_sp._S8_bc07__testmultiplegenomes.RAST.CDS.4720, Pseudomonas_E_sp._S8_bc07__testmultiplegenomes.RAST.CDS.6868, Pseudomonas_E_sp._S8_bc07__testmultiplegenomes.RAST.CDS.1547

Subsystem: Fructose and mannose metabolism